A KEGG organism pathway
Organism: Streptococcus pneumoniae CGSP14 (serotype 14) (Prokaryotes > Bacteria > Bacilli > Streptococcus)
The steps and any description are KEGG's general ones. This genome's genes are matched to them by orthology.

Reactions
  Phosphatidate => CDP-diacylglycerol. CTP + Phosphatidate <=> Diphosphate + CDP-diacylglycerol (R01799, EC 2.7.7.41). Catalysed by phosphatidate cytidylyltransferase: cdsA (SPCG_0272).
  sn-Glycero-3-phosphocholine => sn-Glycerol 3-phosphate + Choline. sn-Glycero-3-phosphocholine + H2O <=> Choline + sn-Glycerol 3-phosphate (R01030, EC 3.1.4.46). Catalysed by glycerophosphoryl diester phosphodiesterase: SPCG_0968.
  sn-Glycerol 3-phosphate <=> Glycerone phosphate. sn-Glycerol 3-phosphate + NAD+ <=> Glycerone phosphate + NADH + H+ (R00842, EC 1.1.1.94). Catalysed by glycerol-3-phosphate dehydrogenase (NAD(P)+): gpsA (SPCG_2057).
  1-Acyl-sn-glycerol 3-phosphate => Phosphatidate. Phosphatidate + CoA <=> 1-Acyl-sn-glycerol 3-phosphate + Acyl-CoA (R02241, EC 2.3.1.51). Catalysed by 1-acyl-sn-glycerol-3-phosphate acyltransferase: SPCG_1599.
  sn-Glycerol 3-phosphate <=> Glycerone phosphate. sn-Glycerol 3-phosphate + NADP+ <=> Glycerone phosphate + NADPH + H+ (R00844, EC 1.1.1.94). Catalysed by glycerol-3-phosphate dehydrogenase (NAD(P)+): gpsA.
  sn-Glycerol 3-phosphate <=> Glycerone phosphate. sn-Glycerol 3-phosphate + Oxygen <=> Glycerone phosphate + Hydrogen peroxide (R00846, EC 1.1.3.21). Catalysed by alpha-glycerophosphate oxidase: SPCG_2153.
  sn-Glycerol 3-phosphate => 1-Acyl-sn-glycerol 3-phosphate. Acyl phosphate + sn-Glycerol 3-phosphate <=> 1-Acyl-sn-glycerol 3-phosphate + Orthophosphate (R12241, EC 2.3.1.275). Catalysed by acyl phosphate:glycerol-3-phosphate acyltransferase: SPCG_0795.
  sn-Glycero-3-phosphoethanolamine => Ethanolamine + sn-Glycerol 3-phosphate. sn-Glycero-3-phosphoethanolamine + H2O <=> Ethanolamine + sn-Glycerol 3-phosphate (R01470, EC 3.1.4.46). Catalysed by glycerophosphoryl diester phosphodiesterase: SPCG_0968.
  CDP-diacylglycerol => Phosphatidylglycerophosphate. CDP-diacylglycerol + sn-Glycerol 3-phosphate <=> CMP + Phosphatidylglycerophosphate (R01801, EC 2.7.8.5). Catalysed by CDP-diacylglycerol---glycerol-3-phosphate 3-phosphatidyltransferase: SPCG_2188.
  Phosphatidylglycerophosphate => Phosphatidylglycerol. Phosphatidylglycerophosphate + H2O <=> Phosphatidylglycerol + Orthophosphate (R02029, EC 3.1.3.27). Catalysed by phosphatidylglycerophosphatase: SPCG_1724.
  Phosphatidylglycerol => Cardiolipin. 2 Phosphatidylglycerol <=> Cardiolipin + Glycerol (R07390, EC 2.7.8.-). Catalysed by cardiolipin synthase A/B: cls (SPCG_0210).

Name of this pathway: Glycerophospholipid metabolism - Streptococcus pneumoniae CGSP14 (serotype 14)
KEGG pathway spw00564
Class: Metabolism > Lipid metabolism
